Riboflavin metabolism in an organism or community that the file does not name
Subsystem of bin25_IDBA_re-assembly_contigs.fa_assembly.RAST.mdl (vicru93/Community-scale-metabolic-modelling-in-AD), a genome-scale metabolic model of an organism or community that the file does not name. It holds 10 reactions and 8 genes.
The model file names no subsystems; reactions are grouped by the subsystem or pathway that their identifiers have in BiGG, VMH, KEGG or MetaCyc, so a group may be only a fragment of its pathway.

1. D-ribulose 5-phosphate formate-lyase (L-3,4-dihydroxybutan-2-one 4-phosphate-forming), EC 4.1.99.12
   D-Ribulose5-phosphate => Formate + H+ + 3-4-dihydroxy-2-butanone4-phosphate  (cytosol)
   Genes: bin25_IDBA_re-assembly_contigs.fa_assembly.RAST.CDS.267
   Rhea 18460, 18458; KEGG R07281; MetaNetX MNXR97178

2. 5-amino-6-(D-ribitylamino)uracil butanedionetransferase, EC 2.5.1.78
   4--1-D-Ribitylamino-5-aminouracil + 3-4-dihydroxy-2-butanone4-phosphate => 2 H2O + Phosphate + H+ + 6-7-Dimethyl-8--1-D-ribityllumazine  (cytosol)
   Genes: bin25_IDBA_re-assembly_contigs.fa_assembly.RAST.CDS.1861 and bin25_IDBA_re-assembly_contigs.fa_assembly.RAST.CDS.1861_mRNA
   Rhea 26155; KEGG R04457; MetaNetX MNXR97501

3. 6,7-Dimethyl-8-(1-D-ribityl)lumazine:6,7-dimethyl-8-(1-D-ribityl)lumazine 2,3-butanediyltransferase, EC 2.5.1.9
   H+ + 2 6-7-Dimethyl-8--1-D-ribityllumazine => Riboflavin + 4--1-D-Ribitylamino-5-aminouracil  (cytosol)
   Genes: bin25_IDBA_re-assembly_contigs.fa_assembly.RAST.CDS.905_mRNA and bin25_IDBA_re-assembly_contigs.fa_assembly.RAST.CDS.905
   Rhea 20773, 20775; KEGG R00066; MetaNetX MNXR103430

4. ATP:riboflavin 5'-phosphotransferase, EC 2.7.1.26
   ATP + Riboflavin <=> ADP + FMN + H+  (cytosol)
   Genes: bin25_IDBA_re-assembly_contigs.fa_assembly.RAST.CDS.1719
   Rhea 14360, 14358; KEGG R00549; MetaNetX MNXR103429

5. ATP:FMN adenylyltransferase, EC 2.7.7.2
   ATP + FMN => PPi + FAD  (cytosol)
   Genes: bin25_IDBA_re-assembly_contigs.fa_assembly.RAST.CDS.1719
   Rhea 17238, 17240; KEGG R00161; MetaNetX MNXR95501

6. GTP 7,8-8,9-dihydrolase (diphosphate-forming), EC 3.5.4.25
   3 H2O + GTP => PPi + Formate + 3 H+ + 2,5-Diamino-6-(5'-phosphoribosylamino)-4-pyrimidineone  (cytosol)
   Genes: bin25_IDBA_re-assembly_contigs.fa_assembly.RAST.CDS.267
   Rhea 23705, 23707; KEGG R00425; MetaNetX MNXR100455, MNXR141834

7. 2,5-Diamino-6-hydroxy-4-(5-phosphoribosylamino)-pyrimidine 2-aminohydrolase, EC 3.5.4.26
   H2O + H+ + 2,5-Diamino-6-(5'-phosphoribosylamino)-4-pyrimidineone => NH3 + 5-Amino-6--5-phosphoribosylaminouracil  (cytosol)
   Genes: bin25_IDBA_re-assembly_contigs.fa_assembly.RAST.CDS.635
   Rhea 21869, 21871; KEGG R03459; MetaNetX MNXR97435, MNXR141996

8. 5-amino-6-(5-phosphoribitylamino)uracil:NADP+ 1'-oxidoreductase, EC 1.1.1.193
   NADP + 5-Amino-6--5-phosphoribitylaminouracil <=> NADPH + H+ + 5-Amino-6--5-phosphoribosylaminouracil  (cytosol)
   Genes: bin25_IDBA_re-assembly_contigs.fa_assembly.RAST.CDS.635
   Rhea 17847, 17848; KEGG R03458; MetaNetX MNXR95898

9. 2,5-diamino-6-ribitylamino-4(3H)-pyrimidinone 5'-phosphate deaminase, EC 3.5.4.-
   H2O + H+ + 2,5-diamino-6-ribitylamino-4(3H)-pyrimidinone 5'-phosphate => NH3 + 5-Amino-6--5-phosphoribitylaminouracil  (cytosol)
   Genes: bin25_IDBA_re-assembly_contigs.fa_assembly.RAST.CDS.635
   KEGG R09377; MetaNetX MNXR142381, MNXR112805

10. pyrimidine phosphatase, EC 3.1.3.-, 3.1.3.104
   H2O + 5-Amino-6--5-phosphoribitylaminouracil => Phosphate + 4--1-D-Ribitylamino-5-aminouracil  (cytosol)
   Genes: bin25_IDBA_re-assembly_contigs.fa_assembly.RAST.CDS.130
   Rhea 25200, 25198; KEGG R07280; MetaNetX MNXR96145

Genes: bin25_IDBA_re-assembly_contigs.fa_assembly.RAST.CDS.267, bin25_IDBA_re-assembly_contigs.fa_assembly.RAST.CDS.130, bin25_IDBA_re-assembly_contigs.fa_assembly.RAST.CDS.1719, bin25_IDBA_re-assembly_contigs.fa_assembly.RAST.CDS.1861, bin25_IDBA_re-assembly_contigs.fa_assembly.RAST.CDS.1861_mRNA, bin25_IDBA_re-assembly_contigs.fa_assembly.RAST.CDS.905_mRNA, bin25_IDBA_re-assembly_contigs.fa_assembly.RAST.CDS.905, bin25_IDBA_re-assembly_contigs.fa_assembly.RAST.CDS.635